Organism: Homo sapiens
Category: Metabolite Pathway / Metabolic

Summary
A triglyceride (TG, triacylglycerol, TAG, or triacylglyceride) is an ester derived from glycerol and three fatty acids. Triglycerides are the main constituents of body fat in humans and other animals, as well as vegetable fat. They are also present in the blood to enable the bidirectional transference of adipose fat and blood glucose from the liver, and are a major component of human skin oils. (Wikipedia) De novo biosynthesis of triglycerides is also known as the phosphatidic acid pathway, and it is mainly associated with the liver and adipose tissue. All membrane-localized enzymes are coloured dark green in the image. First, dihydroxyacetone phosphate (or glycerone phosphate) from glycolysis is used by the cytosolic enzyme glycerol-3-phosphate dehydrogenase [NAD(+)] to synthesize sn-glycerol 3-phosphate. Second, the mitochondrial outer membrane enzyme glycerol-3-phosphate acyltransferase esterifies an acyl-group to the sn-1 position of sn-glycerol 3-phosphate to form 1-acyl-sn-glycerol 3-phosphate (lysophosphatidic acid or LPA). The next three steps are localized to the endoplasmic reticulum membrane. The enzyme 1-acyl-sn-glycerol-3-phosphate acyltransferase converts LPA into phosphatidic acid (1,2-diacyl-sn-glycerol 3-phosphate) by esterifying an acyl-group to the sn-2 position of the glycerol backbone. Next, magnesium-dependent phosphatidate phosphatase catalyzes the conversion of phosphatidic acid into diacylglycerol. Last, the enzyme diacylglycerol O-acyltransferase synthesizes triacylglycerol from diacylglycerol and a fatty acyl-CoA.

Proteins
Glycerol-3-phosphate acyltransferase 1, mitochondrial (GPAM, Q9HCL2); Glycerol-3-phosphate dehydrogenase [NAD(+)], cytoplasmic (GPD1, P21695); 1-acyl-sn-glycerol-3-phosphate acyltransferase alpha (AGPAT1, Q99943); Diacylglycerol O-acyltransferase 1 (DGAT1, O75907); Phosphatidate phosphatase LPIN1 (LPIN1, Q14693)

Metabolites
Coenzyme A; DG(18:1(11Z)/15:0/0:0); Dihydroxyacetone phosphate; Docosahexaenoyl-CoA; Glycerol 3-phosphate; Hydrogen Ion; LPA(18:1(11Z)/0:0); NAD; NADH; PA(18:1(11Z)/15:0); Pentadecanoyl-CoA; Phosphate; TG(18:1(11Z)/15:0/22:6(4Z,7Z,10Z,13Z,16Z,19Z)); Water; cis-Vaccenoyl-CoA

Reactions
1. NADH + Dihydroxyacetone phosphate + Hydrogen Ion => NAD + Glycerol 3-phosphate; enzyme: Glycerol-3-phosphate dehydrogenase [NAD(+)], cytoplasmic (GPD1)
2. Glycerol 3-phosphate + cis-Vaccenoyl-CoA => Coenzyme A + LPA(18:1(11Z)/0:0); enzyme: Glycerol-3-phosphate acyltransferase 1, mitochondrial (GPAM)
3. Pentadecanoyl-CoA + LPA(18:1(11Z)/0:0) => Coenzyme A + PA(18:1(11Z)/15:0); enzyme: 1-acyl-sn-glycerol-3-phosphate acyltransferase alpha (AGPAT1)
4. Water + PA(18:1(11Z)/15:0) => DG(18:1(11Z)/15:0/0:0) + Phosphate; enzyme: Phosphatidate phosphatase LPIN1 (LPIN1)
5. Docosahexaenoyl-CoA + DG(18:1(11Z)/15:0/0:0) => Coenzyme A + TG(18:1(11Z)/15:0/22:6(4Z,7Z,10Z,13Z,16Z,19Z)); enzyme: Diacylglycerol O-acyltransferase 1 (DGAT1)

Linked pathways
Glycolysis via Dihydroxyacetone phosphate

References
PMID 18238778, PMID 21873652, PMID 16214399, PMID 8944226, PMID 24549054, PMID 7772607, PMID 14702039, PMID 17974005

Pathway: De Novo Triacylglycerol Biosynthesis TG(18:1(11Z)/15:0/22:6(4Z,7Z,10Z,13Z,16Z,19Z)) (SMP0021697, PW022572)